# Metabolic pathways - Aedes albopictus (Asian tiger mosquito) (part 4 of 10)
KEGG pathway aalb01100
Organism: Aedes albopictus (Asian tiger mosquito) (Eukaryotes > Animals > Insects > Diptera)
Projected from a reference pathway through KEGG orthologs, so not all of it need apply to this organism.

## C10-C20 isoprenoid biosynthesis, non-plant eukaryotes (module M00367, complete in this genome)
2. Geranyl diphosphate + Isopentenyl diphosphate <=> trans,trans-Farnesyl diphosphate. Geranyl diphosphate + Isopentenyl diphosphate <=> Diphosphate + trans,trans-Farnesyl diphosphate (R02003, EC 2.5.1.10). Catalysed by farnesyl diphosphate synthase: 109408176, 109411115, Fpps; geranylgeranyl diphosphate synthase, type III: 109416310, qm, 115254150.
3. trans,trans-Farnesyl diphosphate + Isopentenyl diphosphate <=> Geranylgeranyl diphosphate. trans,trans-Farnesyl diphosphate + Isopentenyl diphosphate <=> Diphosphate + Geranylgeranyl diphosphate (R02061, EC 2.5.1.29). Catalysed by geranylgeranyl diphosphate synthase, type III: 109416310, qm, 115254150.

## Methionine degradation (module M00035, complete in this genome)
1. L-Methionine <=> S-Adenosyl-L-methionine. Orthophosphate + Diphosphate + S-Adenosyl-L-methionine <=> ATP + L-Methionine + H2O (R00177, EC 2.5.1.6). Catalysed by S-adenosylmethionine synthetase: Sam-S (109426506).
2. S-Adenosyl-L-methionine <=> S-Adenosyl-L-homocysteine. Reaction R04858. No gene is listed for this step.
3. S-Adenosyl-L-homocysteine <=> L-Homocysteine. S-Adenosyl-L-homocysteine + H2O <=> Adenosine + L-Homocysteine (R00192, EC 3.13.2.1). Catalysed by adenosylhomocysteinase: Ahcy (109402076), 109424973, 109427376, 109431116.
4. L-Serine + L-Homocysteine <=> L-Cystathionine. L-Serine + L-Homocysteine <=> L-Cystathionine + H2O (R01290, EC 4.2.1.22). Catalysed by cystathionine beta-synthase: 109427518.

## Glycosaminoglycan biosynthesis, chondroitin sulfate backbone (module M00058, complete in this genome)
1. (Gal)2 (GlcA)1 (Xyl)1 (Ser)1 <=> (Gal)2 (GalNAc)1 (GlcA)1 (Xyl)1 (Ser)1. UDP-N-acetyl-D-galactosamine + G00157 <=> UDP + G00158 (R05929, EC 2.4.1.174). Catalysed by chondroitin sulfate N-acetylgalactosaminyltransferase 1/2: 109398311, Csgalnact (109419701).
2. (Gal)2 (GalNAc)1 (GlcA)1 (Xyl)1 (Ser)1 <=> (Gal)2 (GalNAc)1 (GlcA)2 (Xyl)1 (Ser)1. UDP-D-glucuronate + G00158 <=> UDP + G00159 (R05931, EC 2.4.1.226). Catalysed by chondroitin polymerizing factor: 109427492; chondroitin sulfate synthase: 109402639, 109413155.
3. (Gal)2 (GalNAc)1 (GlcA)2 (Xyl)1 (Ser)1 <=> (Gal)2 (GalNAc)2 (GlcA)2 (Xyl)1 (Ser)1. UDP-N-acetyl-D-galactosamine + G00159 <=> UDP + G00160 (R05932, EC 2.4.1.175). Catalysed by chondroitin polymerizing factor: 109427492; chondroitin sulfate synthase: 109402639, 109413155.

## Glycosaminoglycan biosynthesis, heparan sulfate backbone (module M00059, complete in this genome)
1. (Gal)2 (GlcA)1 (Xyl)1 (Ser)1 <=> (Gal)2 (GlcA)1 (GlcNAc)1 (Xyl)1 (Ser)1. UDP-N-acetyl-D-glucosamine + G00157 <=> UDP + G00162 (R05930, EC 2.4.1.223). Catalysed by alpha-1,4-N-acetylglucosaminyltransferase EXTL3: botv (109398955).
2. (Gal)2 (GlcA)1 (GlcNAc)1 (Xyl)1 (Ser)1 <=> (Gal)2 (GlcA)2 (GlcNAc)1 (Xyl)1 (Ser)1. UDP-D-glucuronate + G00162 <=> UDP + G00163 (R05935, EC 2.4.1.225). Catalysed by glucuronyl/N-acetylglucosaminyl transferase EXT1: ttv (109411435), 109416900, 109428863, 115254192; glucuronyl/N-acetylglucosaminyl transferase EXT2: sotv (109397881).
3. (Gal)2 (GlcA)2 (GlcNAc)1 (Xyl)1 (Ser)1 <=> (Gal)2 (GlcA)2 (GlcNAc)2 (Xyl)1 (Ser)1. UDP-N-acetyl-D-glucosamine + G00163 <=> UDP + G00164 (R05936, EC 2.4.1.224). Catalysed by alpha-1,4-N-acetylglucosaminyltransferase EXTL3: botv.

## Proline biosynthesis, glutamate => proline (module M00015, complete in this genome)
1. L-Glutamate <=> L-Glutamyl 5-phosphate. ATP + L-Glutamate <=> ADP + L-Glutamyl 5-phosphate (R00239, EC 2.7.2.11). Catalysed by delta-1-pyrroline-5-carboxylate synthetase: P5CS (109414168).
2. L-Glutamyl 5-phosphate <=> L-Glutamate 5-semialdehyde. L-Glutamate 5-semialdehyde + Orthophosphate + NADP+ <=> L-Glutamyl 5-phosphate + NADPH + H+ (R03313, EC 1.2.1.41). Catalysed by delta-1-pyrroline-5-carboxylate synthetase: P5CS.
3. L-Glutamate 5-semialdehyde <=> (S)-1-Pyrroline-5-carboxylate. L-Glutamate 5-semialdehyde <=> (S)-1-Pyrroline-5-carboxylate + H2O (R03314). Non-enzymatic.
4. (S)-1-Pyrroline-5-carboxylate <=> L-Proline. Reaction R01251 (109401032, 109414964, P5cr-2, 109423238, P5cr, 115270470), as in step 3 of module M00972.

## Acylglycerol degradation (module M00098, complete in this genome)
1. Triacylglycerol <=> 1,2-Diacyl-sn-glycerol. Triacylglycerol + H2O <=> 1,2-Diacyl-sn-glycerol + Fatty acid (R02250, EC 3.1.1.3). Catalysed by pancreatic triacylglycerol lipase: 109415214, 109426908, 109426909, 109428378, 109621274, 109623325, 109623385, 115265417; pancreatic lipase-related protein 2: 115261023.
2. 1,2-Diacyl-sn-glycerol <=> 1-Acylglycerol. 1,2-Diacyl-sn-glycerol + H2O <=> 1-Acylglycerol + Fatty acid (R02687, EC 3.1.1.3). Catalysed by pancreatic triacylglycerol lipase: 109415214, 109426908, 109426909, 109428378, 109621274, 109623325, 109623385, 115265417; pancreatic lipase-related protein 2: 115261023.
3. 1-Acylglycerol <=> Glycerol. 1-Acylglycerol + H2O <=> Glycerol + Fatty acid (R01351, EC 3.1.1.23). Catalysed by abhydrolase domain-containing protein 16A: 109428657.

## UDP-Glc biosynthesis, Glc => UDP-Glc (module M00549, complete in this genome)
1. alpha-D-Glucose <=> alpha-D-Glucose 6-phosphate. Reaction R01786 (Hex-A, 109418619), as in step 1 of module M00001.
2. alpha-D-Glucose 6-phosphate <=> D-Glucose 1-phosphate. D-Glucose 1-phosphate <=> alpha-D-Glucose 6-phosphate (R00959, EC 5.4.2.2). Catalysed by phosphoglucomutase: 109407943, 109413837; phosphoglucomutase / phosphopentomutase: Pgm2a (109432867).
3. D-Glucose 1-phosphate <=> UDP-glucose. UTP + D-Glucose 1-phosphate <=> Diphosphate + UDP-glucose (R00289, EC 2.7.7.9). Catalysed by UTP--glucose-1-phosphate uridylyltransferase: UGP (109406142).

## Phosphatidylcholine (PC) biosynthesis, choline => PC (module M00090, complete in this genome)
1. Choline <=> Choline phosphate. ATP + Choline <=> ADP + Choline phosphate (R01021, EC 2.7.1.32). Catalysed by choline/ethanolamine kinase: 109427908, 109428225, 115258271, 115258317.
2. Choline phosphate <=> CDP-choline. CTP + Choline phosphate <=> Diphosphate + CDP-choline (R01890, EC 2.7.7.15). Catalysed by choline-phosphate cytidylyltransferase: Pcyt2 (109414777), 109423456.
3. CDP-choline <=> Phosphatidylcholine. CDP-choline + 1,2-Diacyl-sn-glycerol <=> CMP + Phosphatidylcholine (R01321, EC 2.7.8.2). Catalysed by choline/ethanolamine phosphotransferase: bbc (109432689), 115254120.

## Phosphatidylethanolamine (PE) biosynthesis, ethanolamine => PE (module M00092, complete in this genome)
1. Ethanolamine <=> Ethanolamine phosphate. ATP + Ethanolamine <=> ADP + Ethanolamine phosphate (R01468, EC 2.7.1.82). Catalysed by ethanolamine kinase: eas (109397808), 109405353; choline/ethanolamine kinase: 109427908, 109428225, 115258271, 115258317.
2. Ethanolamine phosphate <=> CDP-ethanolamine. CTP + Ethanolamine phosphate <=> Diphosphate + CDP-ethanolamine (R02038, EC 2.7.7.14). Catalysed by ethanolamine-phosphate cytidylyltransferase: Pect (109402109), 115254993.
3. CDP-ethanolamine <=> Phosphatidylethanolamine. CDP-ethanolamine + 1,2-Diacyl-sn-glycerol <=> CMP + Phosphatidylethanolamine (R02057, EC 2.7.8.1). Catalysed by ethanolaminephosphotransferase: 109412372, 109414304, 115258575; choline/ethanolamine phosphotransferase: bbc, 115254120.

## Glycogen biosynthesis, glucose-1P => glycogen/starch (module M00854, complete in this genome)
1. D-Glucose 1-phosphate <=> UDP-glucose. Reaction R00289 (UGP), as in step 3 of module M00549.
2. UDP-glucose <=> Amylose. UDP-glucose + Amylose <=> UDP + Amylose (R00292, EC 2.4.1.11). Catalysed by glycogen synthase: GlyS (109433307), 109622091; glycogenin: Gyg (109409788).
3. From the substrate of step 1: D-Glucose 1-phosphate <=> ADP-glucose. Reaction R00948. No gene is listed for this step.
4. ADP-glucose <=> Amylose. Reaction R02421. No gene is listed for this step.
5. Amylose <=> Starch (R02110, EC 2.4.1.18). Catalysed by 1,4-alpha-glucan branching enzyme: AGBE (109401260), 109413586.

## Lipoic acid biosynthesis, animals and bacteria, octanoyl-ACP => dihydrolipoyl-H => dihydrolipoyl-E2 (module M00883, complete in this genome)
1. Octanoyl-[acp] <=> [Glycine cleavage system H]-N6-octanoyl-L-lysine. Octanoyl-[acp] + Glycine cleavage system H <=> [Glycine cleavage system H]-N6-octanoyl-L-lysine + Acyl-carrier protein (R12428, EC 2.3.1.181). Catalysed by lipoyl(octanoyl) transferase 2: Lipt2 (109414679).
2. [Glycine cleavage system H]-N6-octanoyl-L-lysine <=> Dihydrolipoylprotein. [Glycine cleavage system H]-N6-octanoyl-L-lysine + [Fe-S] cluster scaffold protein carrying a [4Fe-4S]2+ cluster + 2 S-Adenosyl-L-methionine + 2 Reduced [2Fe-2S] ferredoxin + 8 H+ <=> Dihydrolipoylprotein + [Fe-S] cluster scaffold protein + 2 Hydrogen sulfide + 4 Fe2+ + 2 L-Methionine + 2 5'-Deoxyadenosine + 2 Oxidized [2Fe-2S] ferredoxin (R12424, EC 2.8.1.8). Catalysed by lipoyl synthase: Las (109401170).
3. Dihydrolipoylprotein <=> Enzyme N6-(dihydrolipoyl)lysine. Dihydrolipoylprotein + Lipoyl-carrier protein E2 <=> Glycine cleavage system H + Enzyme N6-(dihydrolipoyl)lysine (R12432, EC 2.3.1.204). Catalysed by lipoyltransferase 1: Lipt1 (109433481).

## Molting hormone biosynthesis, insects, 2,22,25-trideoxyecdysone => ecdysone => 20-hydroxyecdysone (module M01013, complete in this genome)
1. 2,22,25-Trideoxyecdysone <=> 2,22-Dideoxyecdysone (R08133, EC 1.14.-.-). Catalysed by ecdysteroid 25-hydroxylase: phtm (109411508), 115264183.
2. 2,22-Dideoxyecdysone <=> 2-Deoxyecdysone. 2,22-Dideoxyecdysone + Oxygen + 2 Reduced adrenal ferredoxin + 2 H+ <=> 2-Deoxyecdysone + 2 Oxidized adrenal ferredoxin + H2O (R08134, EC 1.14.15.44). Catalysed by 3-dehydro-2,22-dideoxyecdysone 22-hydroxylase: dib (109399201).
3. 2-Deoxyecdysone <=> Ecdysone (R08135, EC 1.14.-.-). Catalysed by ecdysteroid 2-hydroxylase: sad (109406906).
4. Ecdysone <=> 20-Hydroxyecdysone. Ecdysone + Reduced acceptor + Oxygen <=> 20-Hydroxyecdysone + Acceptor + H2O (R02374, EC 1.14.99.22). Catalysed by ecdysone 20-monooxygenase: shd (109413055), 115261322.

## GDP-Man biosynthesis, Man => GDP-Man (module M01015, complete in this genome)
1. D-Mannose <=> D-Mannose 6-phosphate. ATP + D-Mannose <=> ADP + D-Mannose 6-phosphate (R01326, EC 2.7.1.1). Catalysed by hexokinase: Hex-A, 109418619.
2. D-Mannose 6-phosphate <=> D-Mannose 1-phosphate (R01818, EC 5.4.2.8). Catalysed by phosphomannomutase: Pmm2 (109399117).
3. D-Mannose 1-phosphate <=> GDP-mannose. GTP + D-Mannose 1-phosphate <=> Diphosphate + GDP-mannose (R00885, EC 2.7.7.13). Catalysed by mannose-1-phosphate guanylyltransferase: Gmppa (109397140), 109409837, Gmppb (109429505).

## Polyamine biosynthesis, arginine => ornithine => putrescine (module M00134, complete in this genome)
1. L-Arginine <=> L-Ornithine. L-Arginine + H2O <=> L-Ornithine + Urea (R00551, EC 3.5.3.1). Catalysed by arginase: arg (109410826), 109621396, 115266862.
2. L-Ornithine <=> Putrescine. L-Ornithine <=> Putrescine + CO2 (R00670, EC 4.1.1.17). Catalysed by ornithine decarboxylase: 109398988, 109409048, 109410626, 109410629, 109425531, 109433383, 109433512, 109433527, 115256266, 115259690, 115269249.

## GABA biosynthesis, eukaryotes, putrescine => GABA (module M00135, complete in this genome)
1. Putrescine <=> N-Acetylputrescine. Reaction R01156. No gene is listed for this step.
2. N-Acetylputrescine <=> N4-Acetylaminobutanal. N-Acetylputrescine + H2O + Oxygen <=> N4-Acetylaminobutanal + Ammonia + Hydrogen peroxide (R04025, EC 1.4.3.4). Catalysed by monoamine oxidase: shps (109621484), 115267984.
3. N4-Acetylaminobutanal <=> 4-Acetamidobutanoate. N4-Acetylaminobutanal + NAD+ + H2O <=> 4-Acetamidobutanoate + NADH + H+ (R05050, EC 1.2.1.3). Catalysed by aldehyde dehydrogenase (NAD+): 109398248, 109400992, Aldh, 109416171, 109423816, 109430634, 115255015; aldehyde dehydrogenase family 7 member A1: Aldh7A1 (109412183).
4. 4-Acetamidobutanoate <=> 4-Aminobutanoate. Reaction R01987. No gene is listed for this step.

## Sphingosine degradation (module M00100, complete in this genome)
1. Sphingosine <=> Sphingosine 1-phosphate. Sphingosine + ATP <=> Sphingosine 1-phosphate + ADP (R01926, EC 2.7.1.91). Catalysed by sphingosine kinase: 109426849.
2. Sphingosine 1-phosphate <=> Ethanolamine phosphate. Sphingosine 1-phosphate <=> Ethanolamine phosphate + Hexadecenal (R06516, EC 4.1.2.27). Catalysed by sphinganine-1-phosphate aldolase: 109430336.

## Glycogen degradation, glycogen => glucose-6P (module M00855, complete in this genome)
1. Starch <=> D-Glucose 1-phosphate. Starch + Orthophosphate <=> Amylose + D-Glucose 1-phosphate (R02111, EC 2.4.1.1). Catalysed by glycogen phosphorylase: 109429543; glycogen debranching enzyme: 109427995, 115268733.
2. D-Glucose 1-phosphate <=> D-Glucose 6-phosphate (R08639, EC 5.4.2.2). Catalysed by phosphoglucomutase: 109407943, 109413837.

## GDP-L-Fuc biosynthesis, GDP-Man => GDP-L-Fuc (module M01016, complete in this genome)
1. GDP-mannose <=> GDP-4-dehydro-6-deoxy-D-mannose. GDP-mannose <=> GDP-4-dehydro-6-deoxy-D-mannose + H2O (R00888, EC 4.2.1.47). Catalysed by GDPmannose 4,6-dehydratase: Gmd (109413462).
2. GDP-4-dehydro-6-deoxy-D-mannose <=> GDP-L-fucose. GDP-L-fucose + NADP+ <=> GDP-4-dehydro-6-deoxy-D-mannose + NADPH + H+ (R05692, EC 1.1.1.271). Catalysed by GDP-L-fucose synthase: 109419959.

## Lysine degradation, lysine => saccharopine => acetoacetyl-CoA (module M00032, partly present)
1. L-Lysine <=> N6-(L-1,3-Dicarboxypropyl)-L-lysine. N6-(L-1,3-Dicarboxypropyl)-L-lysine + NADP+ + H2O <=> L-Lysine + 2-Oxoglutarate + NADPH + H+ (R00716, EC 1.5.1.8). Catalysed by alpha-aminoadipic semialdehyde synthase: LKRSDH (109407239), 109414306.
2. N6-(L-1,3-Dicarboxypropyl)-L-lysine <=> L-2-Aminoadipate 6-semialdehyde. N6-(L-1,3-Dicarboxypropyl)-L-lysine + NAD+ + H2O <=> L-Glutamate + L-2-Aminoadipate 6-semialdehyde + NADH + H+ (R02313, EC 1.5.1.9). Catalysed by alpha-aminoadipic semialdehyde synthase: LKRSDH, 109414306.
3. L-2-Aminoadipate 6-semialdehyde <=> L-2-Aminoadipate. L-2-Aminoadipate 6-semialdehyde + NAD+ + H2O <=> L-2-Aminoadipate + NADH + H+ (R03102, EC 1.2.1.31). Catalysed by aldehyde dehydrogenase family 7 member A1: Aldh7A1. Alternatively: L-2-Aminoadipate 6-semialdehyde + NADP+ + H2O <=> L-2-Aminoadipate + NADPH + H+ (R03103, EC 1.2.1.31). Catalysed by aldehyde dehydrogenase family 7 member A1: Aldh7A1.
4. L-2-Aminoadipate <=> 2-Oxoadipate. Reaction R01939. No gene is listed for this step.
5. 2-Oxoadipate + Enzyme N6-(lipoyl)lysine => [Dihydrolipoyllysine-residue succinyltransferase] S-glutaryldihydrolipoyllysine. 2-Oxoadipate + Enzyme N6-(lipoyl)lysine <=> [Dihydrolipoyllysine-residue succinyltransferase] S-glutaryldihydrolipoyllysine + CO2 (R01940, EC 1.2.4.-). Catalysed by 2-oxoadipate dehydrogenase E1 component: 109410155, 109427436. Alternatively: 2-Oxoadipate + Thiamin diphosphate <=> 4-Carboxy-1-hydroxybutyryl-ThPP + CO2 (R13166, EC 1.2.4.-). Catalysed by 2-oxoadipate dehydrogenase E1 component: 109410155, 109427436. Then: 4-Carboxy-1-hydroxybutyryl-ThPP + Enzyme N6-(lipoyl)lysine <=> [Dihydrolipoyllysine-residue succinyltransferase] S-glutaryldihydrolipoyllysine + Thiamin diphosphate (R13167, EC 1.2.4.-). Catalysed by 2-oxoadipate dehydrogenase E1 component: 109410155, 109427436.
6. [Dihydrolipoyllysine-residue succinyltransferase] S-glutaryldihydrolipoyllysine => Glutaryl-CoA. Glutaryl-CoA + Enzyme N6-(dihydrolipoyl)lysine <=> CoA + [Dihydrolipoyllysine-residue succinyltransferase] S-glutaryldihydrolipoyllysine (R02571, EC 2.3.1.61). Catalysed by 2-oxoglutarate dehydrogenase E2 component (dihydrolipoamide succinyltransferase): 109398975, 109425537.
- Alternative to steps 5-6: 2-Oxoadipate <=> Glutaryl-CoA. 2-Oxoadipate + CoA + NAD+ <=> Glutaryl-CoA + CO2 + NADH + H+ (R01933, EC 1.2.1.-). Catalysed by dihydrolipoyl dehydrogenase: 109426525; 2-oxoglutarate dehydrogenase E2 component (dihydrolipoamide succinyltransferase): 109398975, 109425537; 2-oxoadipate dehydrogenase E1 component: 109410155, 109427436.
7. New starting compound: Enzyme N6-(dihydrolipoyl)lysine <=> Enzyme N6-(lipoyl)lysine. Reaction R07618 (109426525), as in step 6 of module M00009.
8. From the product of step 6: Glutaryl-CoA <=> Crotonoyl-CoA. Glutaryl-CoA + Electron-transferring flavoprotein <=> Crotonoyl-CoA + Reduced electron-transferring flavoprotein + CO2 (R02488, EC 1.3.8.6). Catalysed by glutaryl-CoA dehydrogenase: 109405866, 109407205.
9. Crotonoyl-CoA <=> (S)-3-Hydroxybutanoyl-CoA. Reaction R03026 (Echs1, 109433172, 115257878, 109401379, Mtpalpha), as in step 26 of module M00087.
10. (S)-3-Hydroxybutanoyl-CoA <=> Acetoacetyl-CoA. Reaction R01975 (109422205, 115260380), as in step 27 of module M00087.

## Photorespiration (module M00532, partly present)
1. D-Ribulose 1,5-bisphosphate <=> 2-Phosphoglycolate + 3-Phospho-D-glycerate. Reaction R03140. No gene is listed for this step.
2. 2-Phosphoglycolate <=> Glycolate. 2-Phosphoglycolate + H2O <=> Glycolate + Orthophosphate (R01334, EC 3.1.3.18). Catalysed by phosphoglycolate phosphatase: 109399621.
3. Glycolate + Oxygen <=> Glyoxylate + Hydrogen peroxide (R00475, EC 1.1.3.15). Catalysed by (S)-2-hydroxy-acid oxidase: 109420323, 109420374, 115257463, 115260239.
4. Hydrogen peroxide => Oxygen. 2 Hydrogen peroxide <=> Oxygen + 2 H2O (R00009, EC 1.11.1.6). Catalysed by catalase: 109430890.
5. From the product of step 3: Glyoxylate + L-Glutamate <=> 2-Oxoglutarate + Glycine. Glycine + 2-Oxoglutarate <=> Glyoxylate + L-Glutamate (R00372, EC 2.6.1.44). Catalysed by alanine-glyoxylate transaminase / (R)-3-amino-2-methylpropionate-pyruvate transaminase: 109426022, 115268050; alanine-glyoxylate transaminase / serine-glyoxylate transaminase / serine-pyruvate transaminase: 109411428, 109423636, 109428861, Agxt (115264135), 115264148.
- Alternative to step 5: Glyoxylate <=> Glycine. L-Alanine + Glyoxylate <=> Pyruvate + Glycine (R00369, EC 2.6.1.44). Catalysed by alanine-glyoxylate transaminase / (R)-3-amino-2-methylpropionate-pyruvate transaminase: 109426022, 115268050; alanine-glyoxylate transaminase / serine-glyoxylate transaminase / serine-pyruvate transaminase: 109411428, 109423636, 109428861, Agxt, 115264148.
6. Glycine <=> L-Serine. Reaction R00945 (109409418), as in step 1 of module M00141.
7. L-Serine + Glyoxylate <=> Hydroxypyruvate + Glycine (R00588, EC 2.6.1.45). Catalysed by alanine-glyoxylate transaminase / serine-glyoxylate transaminase / serine-pyruvate transaminase: 109411428, 109423636, 109428861, Agxt, 115264148.
8. Hydroxypyruvate <=> D-Glycerate. D-Glycerate + NAD+ <=> Hydroxypyruvate + NADH + H+ (R01388, EC 1.1.1.81). Catalysed by glyoxylate/hydroxypyruvate reductase: 109397530, 109397549, 109418263, 109622822. Alternatively: D-Glycerate + NADP+ <=> Hydroxypyruvate + NADPH + H+ (R01392, EC 1.1.1.79, 1.1.1.81). Catalysed by glyoxylate/hydroxypyruvate reductase: 109397530, 109397549, 109418263, 109622822.
9. D-Glycerate <=> 3-Phospho-D-glycerate. Reaction R01514. No gene is listed for this step.
10. From the product of step 7: Glycine <=> Ammonia. Reaction R01221 (109419637, 109623011, 109426525, 109427059, 115261854, 115265558, 109399422, 115270021, ppl), as in step 4 of module M00621.

## Tetrahydrofolate biosynthesis, GTP => THF (module M00126, partly present)
1. GTP <=> Formamidopyrimidine nucleoside triphosphate. Reaction R00428 (109623128, Pu), as in step 1 of module M00842.
2. Formamidopyrimidine nucleoside triphosphate <=> 2,5-Diaminopyrimidine nucleoside triphosphate. Reaction R05046 (109623128, Pu), as in step 2 of module M00842.
3. 2,5-Diaminopyrimidine nucleoside triphosphate <=> 2,5-Diamino-6-(5'-triphosphoryl-3',4'-trihydroxy-2'-oxopentyl)-amino-4-oxopyrimidine. Reaction R05048 (109623128, Pu), as in step 3 of module M00842.
4. 2,5-Diamino-6-(5'-triphosphoryl-3',4'-trihydroxy-2'-oxopentyl)-amino-4-oxopyrimidine <=> 7,8-Dihydroneopterin 3'-triphosphate. Reaction R04639 (109623128, Pu), as in step 4 of module M00842.
5. 7,8-Dihydroneopterin 3'-triphosphate <=> Dihydroneopterin phosphate. Reaction R04638. No gene is listed for this step.
6. Dihydroneopterin phosphate <=> 7,8-Dihydroneopterin. Reaction R04621. No gene is listed for this step.
- Alternative to steps 5-6: 7,8-Dihydroneopterin 3'-triphosphate <=> 7,8-Dihydroneopterin. 7,8-Dihydroneopterin 3'-triphosphate + 3 H2O <=> 7,8-Dihydroneopterin + 3 Orthophosphate (R04620, EC 3.1.3.1). Catalysed by alkaline phosphatase: 109399570, 109400258, 109403355, 109405386, 109408697, 109410760, 109411462, 109414937, 115266514, 115267936.
7. 7,8-Dihydroneopterin <=> 6-(Hydroxymethyl)-7,8-dihydropterin. Reaction R03504. No gene is listed for this step.
8. 6-(Hydroxymethyl)-7,8-dihydropterin <=> 6-Hydroxymethyl-7,8-dihydropterin diphosphate. Reaction R03503. No gene is listed for this step.
9. From the product of step 7: 6-(Hydroxymethyl)-7,8-dihydropterin <=> Dihydropteroate. Reaction R03066. No gene is listed for this step.
10. From the product of step 8: 6-Hydroxymethyl-7,8-dihydropterin diphosphate <=> Dihydropteroate. Reaction R03067. No gene is listed for this step.
11. Dihydropteroate <=> Dihydrofolate. ATP + Dihydropteroate + L-Glutamate <=> ADP + Orthophosphate + Dihydrofolate (R02237, EC 6.3.2.17). Catalysed by folylpolyglutamate synthase: Fpgs1 (109405265).
12. Dihydrofolate <=> Tetrahydrofolate. Tetrahydrofolate + NAD+ <=> Dihydrofolate + NADH + H+ (R00936, EC 1.5.1.3). Catalysed by dihydrofolate reductase: 109414458, Dhfr (109622266), 115253494. Alternatively: Tetrahydrofolate + NADP+ <=> Dihydrofolate + NADPH + H+ (R00939, EC 1.5.1.3). Catalysed by dihydrofolate reductase: 109414458, Dhfr, 115253494.

## GPI-anchor biosynthesis, core oligosaccharide (module M00065, partly present)
1. 1-Phosphatidyl-D-myo-inositol <=> (GlcNAc)1 (Ino-P)1. UDP-N-acetyl-D-glucosamine + 1-Phosphatidyl-D-myo-inositol <=> UDP + G00143 (R05916, EC 2.4.1.198). Catalysed by phosphatidylinositol N-acetylglucosaminyltransferase subunit A: PIG-A (109410665); phosphatidylinositol N-acetylglucosaminyltransferase subunit H: PIG-H (109621606), 115254356; phosphatidylinositol N-acetylglucosaminyltransferase subunit C: PIG-C (109407979), 115270144; phosphatidylinositol N-acetylglucosaminyltransferase subunit Q: PIG-Q (109622450); phosphatidylinositol N-acetylglucosaminyltransferase subunit P: PIG-P (109409867).
2. (GlcNAc)1 (Ino-P)1 <=> (GlcN)1 (Ino-P)1. G00143 + H2O <=> G00144 + Acetate (R05917, EC 3.5.1.89). Catalysed by N-acetylglucosaminylphosphatidylinositol deacetylase: PIG-L (109402830), 109422648.
3. (GlcN)1 (Ino-P)1 <=> (GlcN)1 (Ino(acyl)-P)1. G00144 + Palmitoyl-CoA <=> G00145 + CoA (R05918, EC 2.3.-.-). Catalysed by glucosaminylphosphatidylinositol acyltransferase: 109402525.
4. (GlcN)1 (Ino(acyl)-P)1 <=> (GlcN)1 (Ino(acyl)-P)1 (Man)1. Dolichyl phosphate D-mannose + G00145 <=> Dolichyl phosphate + G00146 (R05919, EC 2.4.1.-). Catalysed by GPI mannosyltransferase 1 subunit M: 109406493; GPI mannosyltransferase 1 subunit X: PIG-X (109407335).
5. (GlcN)1 (Ino(acyl)-P)1 (Man)1 <=> (GlcN)1 (Ino(acyl)-P)1 (Man)2. G00146 + Dolichyl phosphate D-mannose <=> G13128 + Dolichyl phosphate (R12350, EC 2.4.1.-). Catalysed by GPI mannosyltransferase 2: 109408451.
6. (GlcN)1 (Ino(acyl)-P)1 (Man)2 <=> (GlcN)1 (Ino(acyl)-P)1 (Man)2 (EtN)1 (P)1. Reaction R12351. No gene is listed for this step.
7. (GlcN)1 (Ino(acyl)-P)1 (Man)2 (EtN)1 (P)1 <=> (GlcN)1 (Ino(acyl)-P)1 (Man)3 (EtN)1 (P)1. Dolichyl phosphate D-mannose + G00148 <=> Dolichyl phosphate + G00149 (R05922, EC 2.4.1.-). Catalysed by GPI mannosyltransferase 3: PIG-B (109416751).
8. (GlcN)1 (Ino(acyl)-P)1 (Man)3 (EtN)1 (P)1 <=> (GlcN)1 (Ino(acyl)-P)1 (Man)3 (EtN)2 (P)2. Phosphatidylethanolamine + G00149 <=> 1,2-Diacyl-sn-glycerol + G13044 (R08107, EC 2.7.-.-). Catalysed by GPI ethanolamine phosphate transferase 2/3 subunit F: 109407923, PIG-F (109412520), 115253449; GPI ethanolamine phosphate transferase 3 subunit O: PIG-O (109415739), 109416976.
9. (GlcN)1 (Ino(acyl)-P)1 (Man)3 (EtN)2 (P)2 <=> (GlcN)1 (Ino(acyl)-P)1 (Man)3 (EtN)3 (P)3. Phosphatidylethanolamine + G13044 <=> 1,2-Diacyl-sn-glycerol + G13152 (R12702, EC 2.7.-.-). Catalysed by GPI ethanolamine phosphate transferase 2/3 subunit F: 109407923, PIG-F, 115253449; ethanolamine phosphate transferase 2 subunit G: 109417488, 115270216, PIG-G (115270239).

## Heme biosynthesis, plants and bacteria, glutamate => heme (module M00121, partly present)
1. L-Glutamate <=> L-Glutamyl-tRNA(Glu). tRNA(Glu) + L-Glutamate + ATP <=> L-Glutamyl-tRNA(Glu) + Diphosphate + AMP (R05578, EC 6.1.1.17). Catalysed by glutamyl-tRNA synthetase: 109399344, 109433361, GluRS-m (115268809); bifunctional glutamyl/prolyl-tRNA synthetase: 109430369, GluProRS (109432116).
2. L-Glutamyl-tRNA(Glu) <=> (S)-4-Amino-5-oxopentanoate. Reaction R04109. No gene is listed for this step.
3. (S)-4-Amino-5-oxopentanoate <=> 5-Aminolevulinate. Reaction R02272. No gene is listed for this step.
4. 5-Aminolevulinate <=> Porphobilinogen. 2 5-Aminolevulinate <=> Porphobilinogen + 2 H2O (R00036, EC 4.2.1.24). Catalysed by porphobilinogen synthase: 109403180, 109621792.
5. Porphobilinogen <=> Hydroxymethylbilane. 4 Porphobilinogen + H2O <=> Hydroxymethylbilane + 4 Ammonia (R00084, EC 2.5.1.61). Catalysed by hydroxymethylbilane synthase: l(3)02640 (109407513).
6. Hydroxymethylbilane <=> Uroporphyrinogen III. Hydroxymethylbilane <=> Uroporphyrinogen III + H2O (R03165, EC 4.2.1.75). Catalysed by uroporphyrinogen-III synthase: 109421499, 109622955.
7. Uroporphyrinogen III <=> Coproporphyrinogen III. Uroporphyrinogen III <=> Coproporphyrinogen III + 4 CO2 (R03197, EC 4.1.1.37). Catalysed by uroporphyrinogen decarboxylase: Urod (109421146).
8. Coproporphyrinogen III <=> Protoporphyrinogen IX. Coproporphyrinogen III + Oxygen <=> Protoporphyrinogen IX + 2 CO2 + 2 H2O (R03220, EC 1.3.3.3). Catalysed by coproporphyrinogen III oxidase: Coprox (109398849), 109429201.
9. Protoporphyrinogen IX <=> Protoporphyrin. Reaction R03222 or R09489 or R12605. No gene is listed for this step.
10. Protoporphyrin <=> Heme. Protoporphyrin + Fe2+ <=> Heme + 2 H+ (R00310, EC 4.98.1.1). Catalysed by protoporphyrin/coproporphyrin ferrochelatase: 109398473, FeCH (109622685), 115259613.

## De novo pyrimidine biosynthesis, glutamine (+ PRPP) => UMP (module M00051, partly present)
1. L-Glutamine <=> Carbamoyl phosphate. 2 ATP + L-Glutamine + HCO3- + H2O <=> 2 ADP + Orthophosphate + L-Glutamate + Carbamoyl phosphate (R00575, EC 6.3.5.5). Catalysed by carbamoyl-phosphate synthase / aspartate carbamoyltransferase / dihydroorotase: 109397692, rudimentary (109432961).
2. Carbamoyl phosphate <=> N-Carbamoyl-L-aspartate. Carbamoyl phosphate + L-Aspartate <=> Orthophosphate + N-Carbamoyl-L-aspartate (R01397, EC 2.1.3.2). Catalysed by carbamoyl-phosphate synthase / aspartate carbamoyltransferase / dihydroorotase: 109397692, rudimentary.
3. N-Carbamoyl-L-aspartate <=> (S)-Dihydroorotate. (S)-Dihydroorotate + H2O <=> N-Carbamoyl-L-aspartate (R01993, EC 3.5.2.3). Catalysed by carbamoyl-phosphate synthase / aspartate carbamoyltransferase / dihydroorotase: 109397692, rudimentary.
4. (S)-Dihydroorotate <=> Orotate. (S)-Dihydroorotate + Quinone <=> Orotate + Hydroquinone (R01868, EC 1.3.5.2). Catalysed by dihydroorotate dehydrogenase: 109418446, Dhod (109426175), 115263232.
5. Orotate + 5-Phospho-alpha-D-ribose 1-diphosphate <=> Orotidine 5'-phosphate. Orotidine 5'-phosphate + Diphosphate <=> Orotate + 5-Phospho-alpha-D-ribose 1-diphosphate (R01870, EC 2.4.2.10). Catalysed by uridine monophosphate synthetase: r-l (109426215).
6. Orotidine 5'-phosphate <=> UMP. Orotidine 5'-phosphate <=> UMP + CO2 (R00965, EC 4.1.1.23). Catalysed by uridine monophosphate synthetase: r-l.

## Heparan sulfate degradation (module M00078, partly present)
1. Heparan sulfate <=> (GlcA)2 (GlcN)1 (GlcNAc)1 (LIdoA)1 (S)4. Reaction R07811. No gene is listed for this step.
2. (GlcA)2 (GlcN)1 (GlcNAc)1 (LIdoA)1 (S)4 <=> (GlcA)2 (GlcN)1 (GlcNAc)1 (LIdoA)1 (S)3. G13034 + H2O <=> G13035 + Sulfate (R07812, EC 3.1.6.13). Catalysed by iduronate 2-sulfatase: Ids.
3. (GlcA)2 (GlcN)1 (GlcNAc)1 (LIdoA)1 (S)3 <=> (GlcA)2 (GlcN)1 (GlcNAc)1 (S)3. G13035 + H2O <=> G13036 + L-Iduronic acid (R07813, EC 3.2.1.76). Catalysed by L-iduronidase: 109412913, 109418687.
4. (GlcA)2 (GlcN)1 (GlcNAc)1 (S)3 <=> (GlcA)2 (GlcN)1 (GlcNAc)1 (S)2. G13036 + H2O <=> G13037 + Sulfate (R07814, EC 3.10.1.1). Catalysed by N-sulfoglucosamine sulfohydrolase: Sgsh (109413692).
5. (GlcA)2 (GlcN)1 (GlcNAc)1 (S)2 <=> (GlcA)2 (GlcNAc)2 (S)2. Acetyl-CoA + G13037 <=> CoA + G13038 (R07815, EC 2.3.1.78). Catalysed by heparan-alpha-glucosaminide N-acetyltransferase: Hgsnat (109410268), 109411089.
6. (GlcA)2 (GlcNAc)2 (S)2 <=> (GlcA)2 (GlcNAc)1 (S)2. G13038 + H2O <=> G13039 + N-Acetyl-D-glucosamine (R07816, EC 3.2.1.50). Catalysed by alpha-N-acetylglucosaminidase: Naglu (109415943), 109418701.
7. (GlcA)2 (GlcNAc)1 (S)2 <=> (GlcA)2 (GlcNAc)1 (S)1. Reaction R07817. No gene is listed for this step.
8. (GlcA)2 (GlcNAc)1 (S)1 <=> (GlcA)1 (GlcNAc)1 (S)1. G13040 + H2O <=> G09660 + D-Glucuronate (R07818, EC 3.2.1.31). Catalysed by beta-glucuronidase: 109401664.
9. (GlcA)1 (GlcNAc)1 (S)1 <=> (GlcA)1 (GlcNAc)1. Reaction R07819. No gene is listed for this step.

## beta-Oxidation, peroxisome, tri/dihydroxycholestanoyl-CoA => choloyl/chenodeoxycholoyl-CoA (module M00862, partly present)
1. (25S)-3alpha,7alpha,12alpha-Trihydroxy-5beta-cholestan-26-oyl-CoA <=> (24E)-3alpha,7alpha,12alpha-Trihydroxy-5beta-cholest-24-enoyl-CoA. Reaction R08735. No gene is listed for this step.
2. (24E)-3alpha,7alpha,12alpha-Trihydroxy-5beta-cholest-24-enoyl-CoA <=> (24R,25R)-3alpha,7alpha,12alpha,24-Tetrahydroxy-5beta-cholestanoyl-CoA. (24R,25R)-3alpha,7alpha,12alpha,24-Tetrahydroxy-5beta-cholestanoyl-CoA <=> (24E)-3alpha,7alpha,12alpha-Trihydroxy-5beta-cholest-24-enoyl-CoA + H2O (R04813, EC 4.2.1.107). Catalysed by (3R)-3-hydroxyacyl-CoA dehydrogenase / 3a,7a,12a-trihydroxy-5b-cholest-24-enoyl-CoA hydratase / enoyl-CoA hydratase 2: 109428196.
3. (24R,25R)-3alpha,7alpha,12alpha,24-Tetrahydroxy-5beta-cholestanoyl-CoA <=> 3alpha,7alpha,12alpha-Trihydroxy-5beta-24-oxocholestanoyl-CoA. (24R,25R)-3alpha,7alpha,12alpha,24-Tetrahydroxy-5beta-cholestanoyl-CoA + NAD+ <=> 3alpha,7alpha,12alpha-Trihydroxy-5beta-24-oxocholestanoyl-CoA + NADH + H+ (R04812, EC 1.1.1.-). Catalysed by (3R)-3-hydroxyacyl-CoA dehydrogenase / 3a,7a,12a-trihydroxy-5b-cholest-24-enoyl-CoA hydratase / enoyl-CoA hydratase 2: 109428196.
4. 3alpha,7alpha,12alpha-Trihydroxy-5beta-24-oxocholestanoyl-CoA <=> Choloyl-CoA. Propanoyl-CoA + Choloyl-CoA <=> CoA + 3alpha,7alpha,12alpha-Trihydroxy-5beta-24-oxocholestanoyl-CoA (R03719, EC 2.3.1.176). Catalysed by sterol carrier protein 2: 109429786, 115254088.
5. New starting compound: (25S)-3alpha,7alpha-Dihydroxy-5beta-cholestanoyl-CoA <=> (24E)-3alpha,7alpha-Dihydroxy-5beta-cholest-24-enoyl-CoA. Reaction R08740. No gene is listed for this step.
6. (24E)-3alpha,7alpha-Dihydroxy-5beta-cholest-24-enoyl-CoA <=> (24R,25R)-3alpha,7alpha,24-Trihydroxy-5beta-cholestanoyl-CoA. (24E)-3alpha,7alpha-Dihydroxy-5beta-cholest-24-enoyl-CoA + H2O <=> (24R,25R)-3alpha,7alpha,24-Trihydroxy-5beta-cholestanoyl-CoA (R04809, EC 4.2.1.107). Catalysed by (3R)-3-hydroxyacyl-CoA dehydrogenase / 3a,7a,12a-trihydroxy-5b-cholest-24-enoyl-CoA hydratase / enoyl-CoA hydratase 2: 109428196.
7. (24R,25R)-3alpha,7alpha,24-Trihydroxy-5beta-cholestanoyl-CoA <=> 3alpha,7alpha-Dihydroxy-5beta-24-oxocholestanoyl-CoA. (24R,25R)-3alpha,7alpha,24-Trihydroxy-5beta-cholestanoyl-CoA + NAD+ <=> 3alpha,7alpha-Dihydroxy-5beta-24-oxocholestanoyl-CoA + NADH + H+ (R04810, EC 1.1.1.-). Catalysed by (3R)-3-hydroxyacyl-CoA dehydrogenase / 3a,7a,12a-trihydroxy-5b-cholest-24-enoyl-CoA hydratase / enoyl-CoA hydratase 2: 109428196.
8. 3alpha,7alpha-Dihydroxy-5beta-24-oxocholestanoyl-CoA <=> Chenodeoxycholoyl-CoA. Propanoyl-CoA + Chenodeoxycholoyl-CoA <=> CoA + 3alpha,7alpha-Dihydroxy-5beta-24-oxocholestanoyl-CoA (R04811, EC 2.3.1.176). Catalysed by sterol carrier protein 2: 109429786, 115254088.

## N-glycan biosynthesis, complex type (module M00075, partly present)
1. (GlcNAc)3 (Man)5 (Asn)1 <=> (GlcNAc)3 (Man)3 (Asn)1. G00013 + 2 H2O <=> G00014 + 2 alpha-D-Mannose (R05984, EC 3.2.1.114). Catalysed by alpha-mannosidase II: 109402419, alpha-Man-IIa (109405454).
2. (GlcNAc)3 (Man)3 (Asn)1 <=> (GlcNAc)4 (Man)3 (Asn)1. UDP-N-acetyl-D-glucosamine + G00014 <=> UDP + G00015 (R05985, EC 2.4.1.143). Catalysed by alpha-1,6-mannosyl-glycoprotein beta-1,2-N-acetylglucosaminyltransferase: Mgat2 (109421111), 115255943.
